One subsystem of AGORA2 Enterococcus faecium E1623, a genome-scale metabolic model of Enterococcus faecium E1623, version 2.01: 4 reactions and 3 genes.

1. Glycochenodeoxycholate hydrolysis by bile salt hydrolase (EC 3.5.1.24)
   glycochenodeoxycholate + H2O => chenodeoxycholate + Glycine + H+  (extracellular space)
   Genes: 1138906.3.321.peg or 1138906.3.415.peg or 1138906.3.456.peg

2. Glycocholate hydrolysis by bile salt hydrolase (EC 3.5.1.24)
   glycocholate + H2O => Cholate + Glycine + H+  (extracellular space)
   Genes: 1138906.3.321.peg or 1138906.3.415.peg or 1138906.3.456.peg

3. Taurochenodeoxycholate hydrolysis by bile salt hydrolase (EC 3.5.1.24, EC 3.5.1.74)
   H2O + taurochenodeoxycholate => chenodeoxycholate + H+ + Taurine  (extracellular space)
   Genes: 1138906.3.321.peg or 1138906.3.415.peg or 1138906.3.456.peg

4. Taurocholate hydrolysis by bile salt hydrolase (EC 3.5.1.24)
   H2O + taurocholate => Cholate + H+ + Taurine  (extracellular space)
   Genes: 1138906.3.321.peg or 1138906.3.415.peg or 1138906.3.456.peg

Genes: 1138906.3.321.peg, 1138906.3.415.peg, 1138906.3.456.peg

Subsystem: Bile acid metabolism